Pathway: Metabolic pathways - Mycolicibacterium brumae (part 5 of 5)
KEGG pathway mbrm01100
Organism: Mycolicibacterium brumae (Prokaryotes > Bacteria > Actinomycetota > Mycolicibacterium)
Genes are placed on KEGG's reference pathway by orthology. The organism may not use every step.
Only part of this genome's gene assignments is listed here.

[Further reactions]
  UDP-N-acetylmuramoyl-L-alanyl-D-glutamyl-6-carboxy-L-lysyl-D-alanyl-D-alanine <=> Undecaprenyl-diphospho-N-acetylmuramoyl-L-alanyl-D-glutamyl-meso-2,6-diaminopimeloyl-D-alanyl-D-alanine. UDP-N-acetylmuramoyl-L-alanyl-D-glutamyl-6-carboxy-L-lysyl-D-alanyl-D-alanine + di-trans,poly-cis-Undecaprenyl phosphate <=> UMP + Undecaprenyl-diphospho-N-acetylmuramoyl-L-alanyl-D-glutamyl-meso-2,6-diaminopimeloyl-D-alanyl-D-alanine (R05630, EC 2.7.8.13). Catalysed by phospho-N-acetylmuramoyl-pentapeptide-transferase: mraY (L2Z93_001451).
  Undecaprenyl-diphospho-N-acetylmuramoyl-L-alanyl-D-glutamyl-meso-2,6-diaminopimeloyl-D-alanyl-D-alanine <=> Undecaprenyl-diphospho-N-acetylmuramoyl-(N-acetylglucosamine)-L-alanyl-D-glutamyl-meso-2,6-diaminopimeloyl-D-alanyl-D-alanine. Undecaprenyl-diphospho-N-acetylmuramoyl-L-alanyl-D-glutamyl-meso-2,6-diaminopimeloyl-D-alanyl-D-alanine + UDP-N-acetyl-alpha-D-glucosamine <=> Undecaprenyl-diphospho-N-acetylmuramoyl-(N-acetylglucosamine)-L-alanyl-D-glutamyl-meso-2,6-diaminopimeloyl-D-alanyl-D-alanine + UDP (R05032, EC 2.4.1.227). Catalysed by UDP-N-acetylglucosamine--N-acetylmuramyl-(pentapeptide) pyrophosphoryl-undecaprenol N-acetylglucosamine transferase: murG (L2Z93_001454).
  Sucrose <=> D-Glucose + D-Fructose. Sucrose + H2O <=> D-Fructose + D-Glucose (R00801, EC 3.2.1.20). Catalysed by alpha-glucosidase: L2Z93_000961.
  Cellobiose <=> D-Glucose. Cellobiose + H2O <=> 2 D-Glucose (R00306, EC 3.2.1.21). Catalysed by beta-glucosidase: L2Z93_003746.
  Cellulose <=> Cellodextrin. Cellulose + H2O <=> Cellulose + Cellodextrin (R11307, EC 3.2.1.4). Catalysed by endoglucanase: L2Z93_003741.
  Cellodextrin <=> Cellobiose. Cellodextrin + (n-2) H2O <=> (n-2) D-Glucose + Cellobiose (R02887, EC 3.2.1.21). Catalysed by beta-glucosidase: L2Z93_003746.
  Cellodextrin <=> Cellobiose (R11308, EC 3.2.1.4). Catalysed by endoglucanase: L2Z93_003741.
  beta-D-Glucoside <=> D-Glucose. beta-D-Glucoside + H2O <=> D-Glucose + ROH (R03527, EC 3.2.1.21). Catalysed by beta-glucosidase: L2Z93_003746.
  D-Glucuronolactone <=> D-Glucarate. D-Glucuronolactone + NAD+ + 2 H2O <=> D-Glucarate + NADH + H+ (R02957, EC 1.2.1.3). Catalysed by aldehyde dehydrogenase (NAD+): L2Z93_001055, L2Z93_003671.
  Indole-3-acetaldehyde <=> Indole-3-acetate. Indole-3-acetaldehyde + NAD+ + H2O <=> Indole-3-acetate + NADH + H+ (R02678, EC 1.2.1.3). Catalysed by aldehyde dehydrogenase (NAD+): L2Z93_001055, L2Z93_003671.
  3-Hydroxyanthranilate <=> Cinnavalininate. 2 3-Hydroxyanthranilate + 4 Oxygen <=> Cinnavalininate + 2 Superoxide + 2 Hydrogen peroxide + 2 H+ (R02670, EC 1.11.1.21). Catalysed by catalase-peroxidase: katG.
  Nicotinate D-ribonucleotide <=> Deamino-NAD+. Deamino-NAD+ + H2O <=> AMP + Nicotinate D-ribonucleotide (R03004, EC 3.6.1.22). Catalysed by NAD+ diphosphatase: nudC (L2Z93_002942).
  Nicotinate D-ribonucleotide <=> Nicotinate D-ribonucleoside. Nicotinate D-ribonucleotide + H2O <=> Nicotinate D-ribonucleoside + Orthophosphate (R03346, EC 3.1.3.5). Catalysed by 5'/3'-nucleotidase: L2Z93_002890.
  NAD+ <=> NADP+. NADPH + NAD+ + H+ <=> NADP+ + NADH + H+ (R13176, EC 7.1.1.1). Catalysed by proton-translocating NAD(P)+ transhydrogenase subunit beta: pntB (L2Z93_003663).
  dGDP <=> dGMP. ATP + dGMP <=> ADP + dGDP (R02090, EC 2.7.4.8). Catalysed by guanylate kinase: gmk.
  dCDP <=> dCMP. ATP + dCMP <=> ADP + dCDP (R01665, EC 2.7.4.25). Catalysed by CMP/dCMP kinase: cmk.
  Links Enzyme N6-(lipoyl)lysine + 4-Methyl-2-oxopentanoate and [Dihydrolipoyllysine-residue (2-methylpropanoyl)transferase] S-(3-methylbutanoyl)dihydrolipoyllysine. 4-Methyl-2-oxopentanoate + Enzyme N6-(lipoyl)lysine <=> [Dihydrolipoyllysine-residue (2-methylpropanoyl)transferase] S-(3-methylbutanoyl)dihydrolipoyllysine + CO2 (R01702, EC 1.2.4.4). Catalysed by 2-oxoisovalerate dehydrogenase E1 component subunit alpha: pdhA.
  L-Alanine <=> D-Alanine (R00401, EC 5.1.1.1). Catalysed by alanine racemase: alr (L2Z93_003124).
  L-Citrulline <=> L-Arginine. L-Arginine + H2O <=> L-Citrulline + Ammonia (R00552, EC 3.5.3.6). Catalysed by arginine deiminase: arcA (L2Z93_000719), L2Z93_001303, arcA (L2Z93_003259).
  Indole <=> L-Tryptophan. L-Serine + Indole <=> L-Tryptophan + H2O (R00674, EC 4.2.1.20). Catalysed by tryptophan synthase alpha chain: trpA; tryptophan synthase beta chain: trpB.
  O-Phospho-L-serine <=> L-Cysteine. O-Phospho-L-serine + Hydrogen sulfide <=> L-Cysteine + Orthophosphate (R07274, EC 2.5.1.47). Catalysed by cysteine synthase: cysK.
  O-Phospho-L-serine <=> S-Sulfo-L-cysteine. O-Phospho-L-serine + Thiosulfate <=> S-Sulfo-L-cysteine + Orthophosphate (R12092, EC 2.8.5.1). Catalysed by S-sulfo-L-cysteine synthase (3-phospho-L-serine-dependent): L2Z93_001217.
  Thiamine <=> 5-(2-Hydroxyethyl)-4-methylthiazole + 4-Amino-5-hydroxymethyl-2-methylpyrimidine. Thiamine + H2O <=> 4-Amino-5-hydroxymethyl-2-methylpyrimidine + 5-(2-Hydroxyethyl)-4-methylthiazole + H+ (R02133, EC 3.5.99.2). Catalysed by thiaminase (transcriptional activator TenA): tenA (L2Z93_001891).
  4-Amino-5-aminomethyl-2-methylpyrimidine <=> 4-Amino-5-hydroxymethyl-2-methylpyrimidine. 4-Amino-5-aminomethyl-2-methylpyrimidine + H2O <=> 4-Amino-5-hydroxymethyl-2-methylpyrimidine + Ammonia (R09993, EC 3.5.99.2). Catalysed by thiaminase (transcriptional activator TenA): tenA.
  Thymine <=> Thymidine. Thymidine + Orthophosphate <=> Thymine + 2-Deoxy-D-ribose 1-phosphate (R01570, EC 2.4.2.4). Catalysed by thymidine phosphorylase: L2Z93_003057.
  Thymidine <=> dTMP. dTMP + H2O <=> Thymidine + Orthophosphate (R01569, EC 3.1.3.5). Catalysed by 5'/3'-nucleotidase: L2Z93_002890.
  7,8-Diaminononanoate <=> 8-Amino-7-(carboxyamino)nonanoate. 7,8-Diaminononanoate + CO2 <=> 8-Amino-7-(carboxyamino)nonanoate (R12933, EC 6.3.3.3). Catalysed by dethiobiotin synthetase: bioD.
  3-Hydroxypimeloyl-CoA <=> 3-Oxopimeloyl-CoA. 3-Hydroxypimeloyl-CoA + NAD+ <=> 3-Oxopimeloyl-CoA + NADH + H+ (R05305, EC 1.1.1.35). Catalysed by 3-hydroxyacyl-CoA dehydrogenase / enoyl-CoA hydratase / 3-hydroxybutyryl-CoA epimerase: L2Z93_000591.
  (S)-Allantoin <=> (R)(-)-Allantoin (R03925, EC 5.1.99.3). Catalysed by allantoin racemase: L2Z93_000580.
  Urea <=> Urea-1-carboxylate. ATP + Urea + HCO3- <=> ADP + Orthophosphate + Urea-1-carboxylate (R00774, EC 6.3.4.6). Catalysed by urea/guanidine carboxylase: L2Z93_001576.
  Urea-1-carboxylate <=> CO2. Urea-1-carboxylate + H2O <=> 2 CO2 + 2 Ammonia (R00005, EC 3.5.1.54). Catalysed by allophanate hydrolase: atzF (L2Z93_001577).
  Urea <=> HCO3-. Urea + 2 H2O <=> HCO3- + 2 Ammonia (R13420, EC 3.5.1.5). Catalysed by urease subunit alpha: L2Z93_000571; urease subunit beta: L2Z93_000572; urease subunit gamma: L2Z93_000573.
  HCO3- <=> CO2. HCO3- + H+ <=> CO2 + H2O (R10092, EC 4.2.1.1). Catalysed by carbonic anhydrase: L2Z93_000361.
  ADP-glucose <=> alpha-Maltose 1-phosphate. ADP-glucose + D-Glucose 1-phosphate <=> ADP + alpha-Maltose 1-phosphate (R11530, EC 2.4.1.342). Catalysed by alpha-maltose-1-phosphate synthase: glgA (L2Z93_000895).
  alpha-Maltose 1-phosphate <=> Amylose. alpha-Maltose 1-phosphate + Amylose(n) <=> Orthophosphate + Amylose(n+2) (R09994, EC 2.4.99.16). Catalysed by starch synthase (maltosyl-transferring): L2Z93_001029.
  Starch <=> Dextrin. Starch <=> Dextrin + Maltose (R02112, EC 3.2.1.1, 3.2.1.133). Catalysed by cyclomaltodextrinase / maltogenic alpha-amylase / neopullulanase: L2Z93_001707; maltose alpha-D-glucosyltransferase / alpha-amylase: treS (L2Z93_003707).
  Cyclomaltodextrin <=> Maltodextrin. Cyclomaltodextrin + H2O <=> Maltodextrin (R03122, EC 3.2.1.54). Catalysed by cyclomaltodextrinase / maltogenic alpha-amylase / neopullulanase: L2Z93_001707.
  Maltodextrin <=> Maltose. Maltodextrin + H2O <=> Maltose (R11262, EC 3.2.1.1, 3.2.1.133). Catalysed by cyclomaltodextrinase / maltogenic alpha-amylase / neopullulanase: L2Z93_001707; maltose alpha-D-glucosyltransferase / alpha-amylase: treS.
  Maltose <=> D-Glucose. Maltose + H2O <=> 2 D-Glucose (R00028, EC 3.2.1.20). Catalysed by alpha-glucosidase: L2Z93_000961.
  Maltose <=> alpha,alpha-Trehalose (R01557, EC 5.4.99.16). Catalysed by maltose alpha-D-glucosyltransferase / alpha-amylase: treS.
  Maltose <=> D-Glucose. Amylose + n D-Glucose <=> n Maltose (R05196, EC 2.4.1.25). Catalysed by 4-alpha-glucanotransferase: malQ.
  Naringenin <=> Naringenin 7-O-beta-D-glucoside. Naringenin 7-O-beta-D-glucoside + H2O <=> Naringenin + beta-D-Glucose (R13081, EC 3.2.1.21). Catalysed by beta-glucosidase: L2Z93_003746.
  Tyramine <=> 4-Hydroxyphenylacetaldehyde. Tyramine + H2O + Oxygen <=> 4-Hydroxyphenylacetaldehyde + Ammonia + Hydrogen peroxide (R02382, EC 1.4.3.21). Catalysed by primary-amine oxidase: L2Z93_003090.
  Trehalose dimycolate <=> Mycolic acid. Trehalose dimycolate + H2O <=> Mycolic acid + Trehalose monomycolate (R13279). Catalysed by trehalose dimycolate hydrolase: L2Z93_002891.
  1,3-Diaminopropane <=> 3-Aminopropanal. 1,3-Diaminopropane + Oxygen + H2O <=> 3-Aminopropanal + Ammonia + Hydrogen peroxide (R03139, EC 1.4.3.21). Catalysed by primary-amine oxidase: L2Z93_003090.
  (S)-4-Hydroxymandelonitrile <=> Dhurrin. Dhurrin + H2O <=> (S)-4-Hydroxymandelonitrile + beta-D-Glucose (R10035, EC 3.2.1.21). Catalysed by beta-glucosidase: L2Z93_003746.
  Reduced FMN <=> Dimethylbenzimidazole. Reduced FMN + Oxygen <=> Dimethylbenzimidazole + D-Erythrose 4-phosphate + H2O (R09083, EC 1.13.11.79). Catalysed by 5,6-dimethylbenzimidazole synthase: bluB (L2Z93_000233).
  Dopamine <=> 3,4-Dihydroxyphenylacetaldehyde. Dopamine + H2O + Oxygen <=> 3,4-Dihydroxyphenylacetaldehyde + Ammonia + Hydrogen peroxide (R04300, EC 1.4.3.21). Catalysed by primary-amine oxidase: L2Z93_003090.
  Propanoate <=> Propanoyl-CoA. ATP + Propanoate + CoA <=> AMP + Diphosphate + Propanoyl-CoA (R00925, EC 6.2.1.1). Catalysed by acetyl-CoA synthetase: acs.
  Propanoate <=> Propanoyl phosphate. ATP + Propanoate <=> ADP + Propanoyl phosphate (R01353, EC 2.7.2.1). Catalysed by acetate kinase: L2Z93_003487.
  D-Tagatose 6-phosphate <=> D-Tagatose 1,6-bisphosphate. D-Tagatose 6-phosphate + ATP <=> D-Tagatose 1,6-bisphosphate + ADP (R03236, EC 2.7.1.11). Catalysed by 6-phosphofructokinase 1: L2Z93_001873.
  D-Tagatose 6-phosphate <=> D-Tagatose 1,6-bisphosphate. CTP + D-Tagatose 6-phosphate <=> CDP + D-Tagatose 1,6-bisphosphate (R03237, EC 2.7.1.11). Catalysed by 6-phosphofructokinase 1: L2Z93_001873.
  D-Tagatose 6-phosphate <=> D-Tagatose 1,6-bisphosphate. UTP + D-Tagatose 6-phosphate <=> UDP + D-Tagatose 1,6-bisphosphate (R03238, EC 2.7.1.11). Catalysed by 6-phosphofructokinase 1: L2Z93_001873.
  D-Tagatose 6-phosphate <=> D-Tagatose 1,6-bisphosphate. ITP + D-Tagatose 6-phosphate <=> IDP + D-Tagatose 1,6-bisphosphate (R03239, EC 2.7.1.11). Catalysed by 6-phosphofructokinase 1: L2Z93_001873.
  myo-Inositol 4-phosphate <=> myo-Inositol. myo-Inositol 4-phosphate + H2O <=> myo-Inositol + Orthophosphate (R01186, EC 3.1.3.25). Catalysed by myo-inositol-1(or 4)-monophosphatase: L2Z93_002050, L2Z93_002311.
  4-Aminobutyraldehyde <=> 4-Aminobutanoate. 4-Aminobutyraldehyde + NADP+ + H2O <=> 4-Aminobutanoate + NADPH + H+ (R01986, EC 1.2.1.3). Catalysed by aldehyde dehydrogenase (NAD+): L2Z93_001055, L2Z93_003671.
  4-Aminobutyraldehyde <=> 4-Aminobutanoate. 4-Aminobutyraldehyde + NAD+ + H2O <=> 4-Aminobutanoate + NADH + H+ (R02549, EC 1.2.1.19, 1.2.1.3). Catalysed by aldehyde dehydrogenase (NAD+): L2Z93_001055, L2Z93_003671; aminobutyraldehyde dehydrogenase: L2Z93_001784.
  N-Methylputrescine <=> 1-Methylpyrrolinium. N-Methylputrescine + Oxygen + H+ <=> 1-Methylpyrrolinium + Hydrogen peroxide + Ammonia (R04027, EC 1.4.3.21). Catalysed by primary-amine oxidase: L2Z93_003090.
  3,4-Dihydroxymandelaldehyde <=> 3,4-Dihydroxyphenylethyleneglycol. 3,4-Dihydroxyphenylethyleneglycol + NAD+ <=> 3,4-Dihydroxymandelaldehyde + NADH + H+ (R04880, EC 1.1.1.1). Catalysed by alcohol dehydrogenase, propanol-preferring: adhP.
  L-Glutamate 5-semialdehyde <=> L-Glutamate. L-Glutamate 5-semialdehyde + NAD+ + H2O <=> L-Glutamate + NADH + H+ (R00245, EC 1.2.1.88). Catalysed by 1-pyrroline-5-carboxylate dehydrogenase: pruA.
  UDP-L-arabinose <=> UDP-L-arabinofuranose (R09009, EC 5.4.99.9). Catalysed by UDP-galactopyranose mutase: glf.
  sn-Glycerol 3-phosphate <=> Glycerol. sn-Glycerol 3-phosphate + H2O <=> Glycerol + Orthophosphate (R00841, EC 3.1.3.21). Catalysed by glycerol-1-phosphatase: L2Z93_001934.
  sn-Glycerol 3-phosphate <=> Glycerol. ATP + Glycerol <=> ADP + sn-Glycerol 3-phosphate (R00847, EC 2.7.1.30). Catalysed by glycerol kinase: glpK (L2Z93_000238).
  N-Acetyl-D-glucosamine 6-phosphate <=> D-Glucosamine 6-phosphate. N-Acetyl-D-glucosamine 6-phosphate + H2O <=> D-Glucosamine 6-phosphate + Acetate (R02059, EC 3.5.1.25). Catalysed by N-acetylglucosamine-6-phosphate deacetylase: nagA (L2Z93_000648).
  Ethanolamine <=> Acetaldehyde. Ethanolamine <=> Acetaldehyde + Ammonia (R00749, EC 4.3.1.7). Catalysed by ethanolamine ammonia-lyase large subunit: L2Z93_003169; ethanolamine ammonia-lyase small subunit: eutC (L2Z93_003168).
  CDP-diacylglycerol <=> Phosphatidylglycerophosphate. CDP-diacylglycerol + sn-Glycerol 3-phosphate <=> CMP + Phosphatidylglycerophosphate (R01801, EC 2.7.8.5). Catalysed by CDP-diacylglycerol---glycerol-3-phosphate 3-phosphatidyltransferase: pgsA (L2Z93_002373).
  D-Glucose 6-phosphate <=> D-Glucose. ATP + D-Glucose <=> ADP + D-Glucose 6-phosphate (R00299, EC 2.7.1.2). Catalysed by glucokinase: L2Z93_003282.
  D-Glucose 6-phosphate <=> D-Fructose 6-phosphate (R00771, EC 5.3.1.9). Catalysed by glucose-6-phosphate isomerase: pgi.
  D-Glucose 6-phosphate <=> 1D-myo-Inositol 3-phosphate (R07324, EC 5.5.1.4). Catalysed by myo-inositol-1-phosphate synthase: L2Z93_003821.
  Cys-Gly <=> Glycine + L-Cysteine. Cys-Gly + H2O <=> L-Cysteine + Glycine (R00899, EC 3.4.11.2). Catalysed by aminopeptidase N: pepN (L2Z93_002542).
  R-S-Cysteinylglycine <=> S-Substituted L-cysteine. R-S-Cysteinylglycine + H2O <=> S-Substituted L-cysteine + Glycine (R04951, EC 3.4.11.2). Catalysed by aminopeptidase N: pepN.
  L-Asparagine <=> L-Aspartate. L-Asparagine + H2O <=> L-Aspartate + Ammonia (R00485, EC 3.5.1.1). Catalysed by L-asparaginase: L2Z93_002096.
  L-Asparagine <=> L-Aspartate. ATP + L-Aspartate + L-Glutamine + H2O <=> AMP + Diphosphate + L-Asparagine + L-Glutamate (R00578, EC 6.3.5.4). Catalysed by asparagine synthase (glutamine-hydrolysing): asnB (L2Z93_001400).
  ITP <=> IDP. ATP + IDP <=> ADP + ITP (R00722, EC 2.7.4.6). Catalysed by nucleoside-diphosphate kinase: ndk.
  Ethanol <=> Acetaldehyde. Ethanol + NADP+ <=> Acetaldehyde + NADPH + H+ (R00746, EC 1.1.1.2). Catalysed by alcohol dehydrogenase (NADP+): L2Z93_002648.
  Ethanol <=> Acetaldehyde. Ethanol + NAD+ <=> Acetaldehyde + NADH + H+ (R00754, EC 1.1.1.1). Catalysed by alcohol dehydrogenase, propanol-preferring: adhP.
  Butanal <=> Butanoyl-CoA. Butanal + CoA + NAD+ <=> Butanoyl-CoA + NADH + H+ (R01172, EC 1.2.1.10). Catalysed by acetaldehyde dehydrogenase: L2Z93_001780.
  Cob(I)alamin <=> Cobamide coenzyme. ATP + Cob(I)alamin <=> Triphosphate + Cobamide coenzyme (R01492, EC 2.5.1.17). Catalysed by cob(I)alamin adenosyltransferase: cobO.
  Deoxycytidine <=> dCMP. dCMP + H2O <=> Deoxycytidine + Orthophosphate (R01664, EC 3.1.3.5). Catalysed by 5'/3'-nucleotidase: L2Z93_002890.
  O-Acetyl-L-homoserine <=> L-Homoserine. Acetyl-CoA + L-Homoserine <=> CoA + O-Acetyl-L-homoserine (R01776, EC 2.3.1.31). Catalysed by homoserine O-acetyltransferase/O-succinyltransferase: L2Z93_003074.
  Imidazole-4-acetaldehyde <=> Imidazole-4-acetate. Imidazole-4-acetaldehyde + NAD+ + H2O <=> Imidazole-4-acetate + NADH + H+ (R04065, EC 1.2.1.3). Catalysed by aldehyde dehydrogenase (NAD+): L2Z93_001055, L2Z93_003671.
  Nicotinamide-beta-riboside <=> Nicotinamide D-ribonucleotide. Nicotinamide D-ribonucleotide + H2O <=> Nicotinamide-beta-riboside + Orthophosphate (R02323, EC 3.1.3.5). Catalysed by 5'/3'-nucleotidase: L2Z93_002890.
  Nicotinamide D-ribonucleotide <=> NAD+. NAD+ + H2O <=> AMP + Nicotinamide D-ribonucleotide (R00103, EC 3.6.1.22). Catalysed by NAD+ diphosphatase: nudC.
  Nicotinamide D-ribonucleotide <=> NAD+. ATP + Nicotinamide D-ribonucleotide <=> Diphosphate + NAD+ (R00137, EC 2.7.7.18). Catalysed by nicotinate-nucleotide adenylyltransferase: nadD.
  Deoxycytidine <=> Deoxyuridine. Deoxycytidine + H2O <=> Deoxyuridine + Ammonia (R02485, EC 3.5.4.5). Catalysed by cytidine deaminase: L2Z93_003058.
  Deoxyuridine <=> dUMP. dUMP + H2O <=> Deoxyuridine + Orthophosphate (R02102, EC 3.1.3.5). Catalysed by 5'/3'-nucleotidase: L2Z93_002890.
  Deoxyuridine <=> Uracil. Deoxyuridine + Orthophosphate <=> Uracil + 2-Deoxy-D-ribose 1-phosphate (R02484, EC 2.4.2.4). Catalysed by thymidine phosphorylase: L2Z93_003057.
  beta-D-Fructose 6-phosphate <=> alpha-D-Glucose 6-phosphate. alpha-D-Glucose 6-phosphate <=> beta-D-Fructose 6-phosphate (R02740, EC 5.3.1.9). Catalysed by glucose-6-phosphate isomerase: pgi.
  2-Deoxy-D-ribose 5-phosphate <=> D-Glyceraldehyde 3-phosphate. 2-Deoxy-D-ribose 5-phosphate <=> D-Glyceraldehyde 3-phosphate + Acetaldehyde (R01066, EC 4.1.2.4). Catalysed by deoxyribose-phosphate aldolase: deoC (L2Z93_001879).
  UDP-N-acetylmuramoyl-L-alanine <=> UDP-N-acetylmuramoyl-L-alanyl-D-glutamate. ATP + UDP-N-acetylmuramoyl-L-alanine + D-Glutamate <=> ADP + Orthophosphate + UDP-N-acetylmuramoyl-L-alanyl-D-glutamate (R02783, EC 6.3.2.9). Catalysed by UDP-N-acetylmuramoylalanine--D-glutamate ligase: murD (L2Z93_001452).
  UDP-N-acetylmuramoyl-L-alanyl-gamma-D-glutamyl-L-lysine <=> UDPMurNAc(oyl-L-Ala-D-gamma-Glu-L-Lys-D-Ala-D-Ala). ATP + UDP-N-acetylmuramoyl-L-alanyl-gamma-D-glutamyl-L-lysine + D-Alanyl-D-alanine <=> ADP + Orthophosphate + UDPMurNAc(oyl-L-Ala-D-gamma-Glu-L-Lys-D-Ala-D-Ala) (R04573, EC 6.3.2.10). Catalysed by UDP-N-acetylmuramoyl-tripeptide--D-alanyl-D-alanine ligase: L2Z93_001450.
  UDPMurNAc(oyl-L-Ala-D-gamma-Glu-L-Lys-D-Ala-D-Ala) <=> MurAc(oyl-L-Ala-D-gamma-Glu-L-Lys-D-Ala-D-Ala)-diphospho-undecaprenol. UDPMurNAc(oyl-L-Ala-D-gamma-Glu-L-Lys-D-Ala-D-Ala) + di-trans,poly-cis-Undecaprenyl phosphate <=> UMP + MurAc(oyl-L-Ala-D-gamma-Glu-L-Lys-D-Ala-D-Ala)-diphospho-undecaprenol (R05629, EC 2.7.8.13). Catalysed by phospho-N-acetylmuramoyl-pentapeptide-transferase: mraY.
  MurAc(oyl-L-Ala-D-gamma-Glu-L-Lys-D-Ala-D-Ala)-diphospho-undecaprenol <=> Undecaprenyl-diphospho-N-acetylmuramoyl-(N-acetylglucosamine)-L-alanyl-gamma-D-glutamyl-L-lysyl-D-alanyl-D-alanine. MurAc(oyl-L-Ala-D-gamma-Glu-L-Lys-D-Ala-D-Ala)-diphospho-undecaprenol + UDP-N-acetyl-alpha-D-glucosamine <=> Undecaprenyl-diphospho-N-acetylmuramoyl-(N-acetylglucosamine)-L-alanyl-gamma-D-glutamyl-L-lysyl-D-alanyl-D-alanine + UDP (R05662, EC 2.4.1.227). Catalysed by UDP-N-acetylglucosamine--N-acetylmuramyl-(pentapeptide) pyrophosphoryl-undecaprenol N-acetylglucosamine transferase: murG.
  Undecaprenyl-diphospho-N-acetylmuramoyl-(N-acetylglucosamine)-L-alanyl-gamma-D-glutamyl-L-lysyl-D-alanyl-D-alanine <=> Undecaprenyl-diphospho-N-acetylmuramoyl-(N-acetylglucosamine)-L-alanyl-D-isoglutaminyl-L-lysyl-D-alanyl-D-alanine. ATP + Undecaprenyl-diphospho-N-acetylmuramoyl-(N-acetylglucosamine)-L-alanyl-gamma-D-glutamyl-L-lysyl-D-alanyl-D-alanine + Ammonia <=> ADP + Orthophosphate + Undecaprenyl-diphospho-N-acetylmuramoyl-(N-acetylglucosamine)-L-alanyl-D-isoglutaminyl-L-lysyl-D-alanyl-D-alanine (R05030, EC 6.3.5.13). Catalysed by lipid II isoglutaminyl synthase (glutamine-hydrolysing): L2Z93_000221; lipid II isoglutaminyl synthase (glutamine-hydrolysing): L2Z93_000222.
  Pantetheine <=> Pantetheine 4'-phosphate. ATP + Pantetheine <=> ADP + Pantetheine 4'-phosphate (R02971, EC 2.7.1.33). Catalysed by type I pantothenate kinase: coaA.
  3-Mercaptolactate <=> Mercaptopyruvate. 3-Mercaptolactate + NAD+ <=> Mercaptopyruvate + NADH + H+ (R03104, EC 1.1.1.27). Catalysed by L-lactate dehydrogenase: L2Z93_003656.
  UDP-N-acetylmuramoyl-L-alanine <=> UDP-N-acetylmuramate. ATP + UDP-N-acetylmuramate + L-Alanine <=> ADP + Orthophosphate + UDP-N-acetylmuramoyl-L-alanine (R03193, EC 6.3.2.8). Catalysed by UDP-N-acetylmuramate--alanine ligase: murC (L2Z93_001455).
  4-Trimethylammoniobutanal <=> 4-Trimethylammoniobutanoate. 4-Trimethylammoniobutanal + NAD+ + H2O <=> 4-Trimethylammoniobutanoate + NADH + H+ (R03283, EC 1.2.1.3). Catalysed by aldehyde dehydrogenase (NAD+): L2Z93_001055, L2Z93_003671.
  3'-AMP <=> Adenosine. 3'-AMP + H2O <=> Adenosine + Orthophosphate (R01562, EC 3.1.3.6). Catalysed by 5'/3'-nucleotidase: L2Z93_002890.
  3'-UMP <=> Uridine. 3'-UMP + H2O <=> Uridine + Orthophosphate (R01877, EC 3.1.3.6). Catalysed by 5'/3'-nucleotidase: L2Z93_002890.
  Carbamate <=> Carbamoyl phosphate. ATP + Carbamate <=> ADP + Carbamoyl phosphate (R01395, EC 2.7.2.2, 6.3.5.5). Catalysed by carbamate kinase: arcC; carbamoyl-phosphate synthase large subunit: carB; carbamoyl-phosphate synthase small subunit: carA.
  D-Allose 6-phosphate <=> D-Allulose 6-phosphate (R09030, EC 5.3.1.6). Catalysed by ribose 5-phosphate isomerase B: L2Z93_002538.
  Aminoacetone <=> Methylglyoxal. Aminoacetone + H2O + Oxygen <=> Methylglyoxal + Ammonia + Hydrogen peroxide (R02529, EC 1.4.3.21). Catalysed by primary-amine oxidase: L2Z93_003090.
  Glutaminyl-tRNA <=> L-Glutamyl-tRNA(Gln). Glutaminyl-tRNA + L-Glutamate + Orthophosphate + ADP <=> L-Glutamyl-tRNA(Gln) + L-Glutamine + ATP + H2O (R03905, EC 6.3.5.7). Catalysed by aspartyl-tRNA(Asn)/glutamyl-tRNA(Gln) amidotransferase subunit A: gatA (L2Z93_002609); aspartyl-tRNA(Asn)/glutamyl-tRNA(Gln) amidotransferase subunit B: gatB (L2Z93_002608); aspartyl-tRNA(Asn)/glutamyl-tRNA(Gln) amidotransferase subunit C: gatC (L2Z93_002610).
  3'-CMP <=> Cytidine. 3'-CMP + H2O <=> Cytidine + Orthophosphate (R02370, EC 3.1.3.6). Catalysed by 5'/3'-nucleotidase: L2Z93_002890.
  3-Hydroxyisovaleryl-CoA <=> 3-Methylcrotonyl-CoA. 3-Hydroxyisovaleryl-CoA <=> 3-Methylcrotonyl-CoA + H2O (R04137, EC 4.2.1.17). Catalysed by enoyl-CoA hydratase: L2Z93_000780, L2Z93_002572, L2Z93_002641; 3-hydroxyacyl-CoA dehydrogenase / enoyl-CoA hydratase / 3-hydroxybutyryl-CoA epimerase: L2Z93_000591.
  (2S,3S)-3-Hydroxy-2-methylbutanoyl-CoA <=> 2-Methylacetoacetyl-CoA. (2S,3S)-3-Hydroxy-2-methylbutanoyl-CoA + NAD+ <=> 2-Methylacetoacetyl-CoA + NADH + H+ (R04203, EC 1.1.1.35). Catalysed by 3-hydroxyacyl-CoA dehydrogenase / enoyl-CoA hydratase / 3-hydroxybutyryl-CoA epimerase: L2Z93_000591.
  (2S,3S)-3-Hydroxy-2-methylbutanoyl-CoA <=> 2-Methylbut-2-enoyl-CoA. (2S,3S)-3-Hydroxy-2-methylbutanoyl-CoA <=> 2-Methylbut-2-enoyl-CoA + H2O (R04204, EC 4.2.1.17). Catalysed by enoyl-CoA hydratase: L2Z93_000780, L2Z93_002572, L2Z93_002641; 3-hydroxyacyl-CoA dehydrogenase / enoyl-CoA hydratase / 3-hydroxybutyryl-CoA epimerase: L2Z93_000591.
  2-Methylbut-2-enoyl-CoA <=> (S)-2-Methylbutanoyl-CoA. (S)-2-Methylbutanoyl-CoA + Acceptor <=> 2-Methylbut-2-enoyl-CoA + Reduced acceptor (R03172, EC 1.3.8.7). Catalysed by acyl-CoA dehydrogenase: L2Z93_002178.
  4-Hydroxyphenylethanol <=> 4-Hydroxyphenylacetaldehyde. 4-Hydroxyphenylethanol + NAD+ <=> 4-Hydroxyphenylacetaldehyde + NADH + H+ (R04304, EC 1.1.1.90). Catalysed by aryl-alcohol dehydrogenase: L2Z93_002086.
  Phenylpropanoate <=> cis-3-(Carboxy-ethyl)-3,5-cyclo-hexadiene-1,2-diol. Phenylpropanoate + Oxygen + NADH + H+ <=> cis-3-(Carboxy-ethyl)-3,5-cyclo-hexadiene-1,2-diol + NAD+ (R06782, EC 1.14.12.19). Catalysed by 3-phenylpropionate/trans-cinnamate dioxygenase ferredoxin reductase component: L2Z93_001483, L2Z93_001897.
  5-Hydroxyindoleacetaldehyde <=> 5-Hydroxyindoleacetate. 5-Hydroxyindoleacetaldehyde + NAD+ + H2O <=> 5-Hydroxyindoleacetate + H+ + NADH (R04903, EC 1.2.1.3). Catalysed by aldehyde dehydrogenase (NAD+): L2Z93_001055, L2Z93_003671.
  Se-Methyl-L-selenocysteine <=> Methaneselenol. Se-Methyl-L-selenocysteine + H2O <=> Pyruvate + Ammonia + Methaneselenol (R09366, EC 4.4.1.1). Catalysed by cystathionine gamma-lyase: L2Z93_001102.
  L-Selenocystathionine <=> Selenohomocysteine. L-Selenocystathionine + H2O <=> Selenohomocysteine + Ammonia + Pyruvate (R04941, EC 4.4.1.13). Catalysed by cysteine-S-conjugate beta-lyase: L2Z93_001748.
  Selenohomocysteine <=> L-Selenomethionine. Selenohomocysteine + 5-Methyltetrahydropteroyltri-L-glutamate <=> L-Selenomethionine + Tetrahydropteroyltri-L-glutamate (R09365, EC 2.1.1.13, 2.1.1.14). Catalysed by 5-methyltetrahydrofolate--homocysteine methyltransferase: metH; 5-methyltetrahydropteroyltriglutamate--homocysteine methyltransferase: metE.
  L-Selenomethionine <=> Methaneselenol. L-Selenomethionine + H2O <=> Methaneselenol + Ammonia + 2-Oxobutanoate (R04770, EC 4.4.1.1). Catalysed by cystathionine gamma-lyase: L2Z93_001102.
  L-Selenomethionine <=> Selenomethionyl-tRNA(Met). ATP + L-Selenomethionine + tRNA(Met) <=> AMP + Diphosphate + Selenomethionyl-tRNA(Met) (R04773, EC 6.1.1.10). Catalysed by methionyl-tRNA synthetase: metG (L2Z93_000726).
  Guanosine 3'-phosphate <=> Guanosine. Guanosine 3'-phosphate + H2O <=> Guanosine + Orthophosphate (R02148, EC 3.1.3.6). Catalysed by 5'/3'-nucleotidase: L2Z93_002890.
  trans-3-Chloroacrylic acid <=> trans-3-Chloroallyl aldehyde. trans-3-Chloroallyl aldehyde + H2O <=> trans-3-Chloroacrylic acid + 2 H+ (R05237, EC 1.2.1.3). Catalysed by aldehyde dehydrogenase (NAD+): L2Z93_001055, L2Z93_003671.
  trans-3-Chloroallyl aldehyde <=> trans-3-Chloro-2-propene-1-ol. trans-3-Chloro-2-propene-1-ol + NAD+ <=> trans-3-Chloroallyl aldehyde + NADH + H+ (R05233, EC 1.1.1.1). Catalysed by alcohol dehydrogenase, propanol-preferring: adhP.
  cis-3-Chloroacrylic acid <=> cis-3-Chloroallyl aldehyde. cis-3-Chloroallyl aldehyde + H2O <=> cis-3-Chloroacrylic acid + 2 H+ (R05238, EC 1.2.1.3). Catalysed by aldehyde dehydrogenase (NAD+): L2Z93_001055, L2Z93_003671.
  cis-3-Chloroallyl aldehyde <=> cis-3-Chloro-2-propene-1-ol. cis-3-Chloro-2-propene-1-ol + NAD+ <=> cis-3-Chloroallyl aldehyde + NADH + H+ (R05234, EC 1.1.1.1). Catalysed by alcohol dehydrogenase, propanol-preferring: adhP.
  Chloroacetic acid <=> Chloroacetaldehyde. Chloroacetaldehyde + NAD+ + H2O <=> Chloroacetic acid + NADH + H+ (R05286, EC 1.2.1.3). Catalysed by aldehyde dehydrogenase (NAD+): L2Z93_001055, L2Z93_003671.
  cis-2-Chloro-4-carboxymethylenebut-2-en-1,4-olide <=> 2-Chloromaleylacetate. cis-2-Chloro-4-carboxymethylenebut-2-en-1,4-olide + H2O <=> 2-Chloromaleylacetate (R05511, EC 3.1.1.45). Catalysed by carboxymethylenebutenolidase: L2Z93_001980.
  4-Fluoromuconolactone <=> 2-Maleylacetate. 4-Fluoromuconolactone + H2O <=> 2-Maleylacetate + Hydrofluoric acid (R08121, EC 3.1.1.45). Catalysed by carboxymethylenebutenolidase: L2Z93_001980.
  1D-chiro-Inositol <=> 1-Keto-D-chiro-inositol. 1D-chiro-Inositol + NAD+ <=> 1-Keto-D-chiro-inositol + NADH + H+ (R09951, EC 1.1.1.369). Catalysed by myo-inositol 2-dehydrogenase / D-chiro-inositol 1-dehydrogenase: L2Z93_001855, L2Z93_002486.
  Linamarin <=> Acetone cyanohydrin. Linamarin + H2O <=> Acetone cyanohydrin + beta-D-Glucose (R10040, EC 3.2.1.21). Catalysed by beta-glucosidase: L2Z93_003746.
  (S)-2-Aminobutanoate <=> 2-Oxobutanoate. (S)-2-Aminobutanoate + 2-Oxoglutarate <=> 2-Oxobutanoate + L-Glutamate (R10991, EC 2.6.1.42). Catalysed by branched-chain amino acid aminotransferase: L2Z93_001391.
  Triacylated phosphatidyl-myo-inositol tetramannoside <=> Triacylated phosphatidyl-myo-inositol pentamannoside. beta-D-Mannosylphosphodecaprenol + Triacylated phosphatidyl-myo-inositol tetramannoside <=> Decaprenol phosphate + Triacylated phosphatidyl-myo-inositol pentamannoside (R11997, EC 2.4.1.-). Catalysed by alpha-1,2-mannosyltransferase: L2Z93_000853.
  Daidzin <=> Daidzein. Daidzin + H2O <=> Daidzein + beta-D-Glucose (R13051, EC 3.2.1.21). Catalysed by beta-glucosidase: L2Z93_003746.

[Other genes on the map]
  L2Z93_000797: nuclear transport factor 2 family protein [K01822; EC 5.3.3.1]
  atpB (L2Z93_001004): F-type H+-transporting ATPase subunit a [K02108]
  atpA (L2Z93_001008): F-type H+/Na+-transporting ATPase subunit alpha [K02111; EC 7.1.2.2, 7.2.2.1]
  atpD (L2Z93_001010): F-type H+/Na+-transporting ATPase subunit beta [K02112; EC 7.1.2.2, 7.2.2.1]
  ctaD (L2Z93_002645): cytochrome c oxidase subunit I [K02274; EC 7.1.1.9]
  nagB (L2Z93_000647): glucosamine-6-phosphate deaminase [K02564; EC 3.5.99.6]
  pbpA (L2Z93_000024): penicillin-binding protein A [K05364]
  L2Z93_003065: D-alanyl-D-alanine carboxypeptidase [K07258; EC 3.4.16.4]
  dacB (L2Z93_000331): serine-type D-Ala-D-Ala carboxypeptidase/endopeptidase (penicillin-binding protein 4) [K07259; EC 3.4.16.4, 3.4.21.-]
  L2Z93_002964: M15 family metallopeptidase [K07260; EC 3.4.17.14]
  L2Z93_000088: hypothetical protein [K13687; EC 2.4.2.-]
  L2Z93_003041: acyl-CoA desaturase [K22769; EC 1.14.19.-]

[Modules complete in this genome]
  Valine/isoleucine biosynthesis, pyruvate => valine / 2-oxobutanoate => isoleucine (M00019)
  Serine biosynthesis, glycerate-3P => serine (M00020)
  Cysteine biosynthesis, serine => cysteine (M00021)
  Shikimate pathway, phosphoenolpyruvate + erythrose-4P => chorismate (M00022)
  GABA (gamma-Aminobutyrate) shunt (M00027)
  Histidine biosynthesis, PRPP => histidine (M00026)
  Ornithine biosynthesis, glutamate => ornithine (M00028)
  Methionine degradation (M00035)
  De novo purine biosynthesis, PRPP + glutamine => IMP (M00048)
  Adenine ribonucleotide biosynthesis, IMP => ADP,ATP (M00049)
  Deoxyribonucleotide biosynthesis, ADP/GDP/CDP/UDP => dATP/dGTP/dCTP/dUTP (M00053)
  beta-Oxidation, acyl-CoA synthesis (M00086)
  Cysteine biosynthesis, homocysteine + serine => cysteine (M00338)
  NADH:quinone oxidoreductase, prokaryotes (M00144)
  Succinate dehydrogenase, prokaryotes (M00149)
  Citrate cycle, second carbon oxidation, 2-oxoglutarate => oxaloacetate (M00011)
  Glyoxylate cycle (M00012)
  Glycolysis, core module involving three-carbon compounds (M00002)
  Gluconeogenesis, oxaloacetate => fructose-6P (M00003)
  Pentose phosphate pathway, oxidative phase, glucose-6P => ribulose-5P (M00006)
  Glycolysis (Embden-Meyerhof pathway), glucose => pyruvate (M00001)
  Pentose phosphate pathway, non-oxidative phase, fructose-6P => ribose-5P (M00007)
  Proline biosynthesis, glutamate => proline (M00015)
  Lysine biosynthesis, succinyl-DAP pathway, aspartate => lysine (M00016)
  Cobalamin biosynthesis, cobyrinate a,c-diamide => cobalamin (M00122)
  Biotin biosynthesis, pimeloyl-ACP/CoA => biotin (M00123)
  Assimilatory sulfate reduction, sulfate => H2S (M00176)
  Cytochrome c oxidase, prokaryotes (M00155)
  UDP-Glc biosynthesis, Glc => UDP-Glc (M00549)
  Glycine cleavage system (M00621)
  Dissimilatory nitrate reduction, nitrate => ammonia (M00530)
  Isoleucine biosynthesis, threonine => 2-oxobutanoate => isoleucine (M00570)
  F-type ATPase, prokaryotes and chloroplasts (M00157)
  Phosphate acetyltransferase-acetate kinase pathway, acetyl-CoA => acetate (M00579)
  Leucine biosynthesis, 2-oxoisovalerate => 2-oxoisocaproate (M00432)
  Pyruvate oxidation, pyruvate => acetyl-CoA (M00307)
  Arginine biosynthesis, ornithine => arginine (M00844)
  dTDP-L-Rha biosynthesis, Glc-1P => dTDP-L-Rha (M00793)
  Glycogen biosynthesis, glucose-1P => glycogen/starch (M00854)
  Lipoic acid biosynthesis, plants and bacteria, octanoyl-ACP => dihydrolipoyl-E2/H (M00881)
  Pyrimidine deoxyribonucleotide biosynthesis, UDP => dTTP (M00938)
  Proline metabolism (M00972)
  UDP-GlcNAc biosynthesis, prokaryotes, Fru-6P => UDP-GlcNAc (M00909)
  Pyridoxal phosphate biosynthesis, R5P + glyceraldehyde-3P + glutamine => pyridoxal-P (M00916)
  UDP-MurNAc biosynthesis, Fru-6P => UDP-MurNAc (M00995)
  Ornithine-ammonia cycle (M00978)
  Mycolic acid biosynthesis, meromycolic acid + alpha-carboxyacyl-CoA + trehalose => TMM => TDM/mAGP/GMM (M00887)
  UDP-Galf biosynthesis, UDP-Glc => UDP-Galf (M01004)
  Methylcitrate cycle (M00982)
  GDP-Man biosynthesis, Fru-6P => GDP-Man (M01000)

[Related pathways]
  Glycolysis / Gluconeogenesis; Citrate cycle (TCA cycle); Pentose phosphate pathway; Pentose and glucuronate interconversions; Fructose and mannose metabolism; Galactose metabolism; Ascorbate and aldarate metabolism; Fatty acid biosynthesis; Fatty acid degradation; Ubiquinone and other terpenoid-quinone biosynthesis; Oxidative phosphorylation; Arginine biosynthesis; Purine metabolism; Pyrimidine metabolism; Alanine, aspartate and glutamate metabolism; Glycine, serine and threonine metabolism; Monobactam biosynthesis; Cysteine and methionine metabolism; Valine, leucine and isoleucine degradation; Valine, leucine and isoleucine biosynthesis; Lysine biosynthesis; Lysine degradation; Arginine and proline metabolism; Carbapenem biosynthesis; Histidine metabolism; Tyrosine metabolism; Phenylalanine metabolism; Chlorocyclohexane and chlorobenzene degradation; Benzoate degradation; Fluorobenzoate degradation; Tryptophan metabolism; Phenylalanine, tyrosine and tryptophan biosynthesis; Novobiocin biosynthesis; beta-Alanine metabolism; Taurine and hypotaurine metabolism; Selenocompound metabolism; Cyanoamino acid metabolism; D-Amino acid metabolism; Glutathione metabolism; Starch and sucrose metabolism; Other glycan degradation; Other types of O-glycan biosynthesis; Mannose type O-glycan biosynthesis; Amino sugar and nucleotide sugar metabolism; Streptomycin biosynthesis; Polyketide sugar unit biosynthesis; Acarbose and validamycin biosynthesis; O-Antigen nucleotide sugar biosynthesis; O-Antigen repeat unit biosynthesis; Exopolysaccharide biosynthesis; Peptidoglycan biosynthesis; Teichoic acid biosynthesis; Glycerolipid metabolism; Inositol phosphate metabolism; Glycerophospholipid metabolism; alpha-Linolenic acid metabolism; Pyruvate metabolism; Dioxin degradation; Xylene degradation; Toluene degradation; Chloroalkane and chloroalkene degradation; Naphthalene degradation; Aminobenzoate degradation; Glyoxylate and dicarboxylate metabolism; Propanoate metabolism; Styrene degradation; Butanoate metabolism; C5-Branched dibasic acid metabolism; One carbon pool by folate; Methane metabolism; Carbon fixation by Calvin cycle; Other carbon fixation pathways; Thiamine metabolism; Riboflavin metabolism; Vitamin B6 metabolism; Nicotinate and nicotinamide metabolism; Pantothenate and CoA biosynthesis; Biotin metabolism; Lipoic acid metabolism; Folate biosynthesis; Atrazine degradation; Porphyrin metabolism; Terpenoid backbone biosynthesis; Limonene degradation; Pinene, camphor and geraniol degradation; Nitrogen metabolism; Sulfur metabolism; Caprolactam degradation; Degradation of flavonoids; Steroid degradation; Biosynthesis of various plant secondary metabolites; Biosynthesis of unsaturated fatty acids; Biosynthesis of siderophore group nonribosomal peptides
